One subsystem of iNJ661 (opencobra/m_model_collection), a genome-scale metabolic model of Mycobacterium tuberculosis H37Rv: 6 reactions and 2 genes.
The model file names no subsystems; reactions are grouped by the subsystem or pathway that their identifiers have in BiGG, VMH, KEGG or MetaCyc, so a group may be only a fragment of its pathway.

reaction | equation | compartment | EC | gene rule | PMID
Decaprenyl diphosphate synthase | Farnesyl diphosphate + 7 Isopentenyl diphosphate -> 7 Diphosphate + (E,E,E,E,E,E,E,Z,Z) Decaprenyl diphosphate | cytosol | - | - | -
decaprenyl-diphosphatase | H2O + (E,E,E,E,E,E,E,Z,Z) Decaprenyl diphosphate -> (E,E,E,E,E,E,E,Z,Z) decaprenyl phosphate + Phosphate + H+ | cytosol | - | Rv2136c | -
undecaprenyl-diphosphate synthase | Isopentenyl diphosphate + (E,E,E,E,E,E,E,Z,Z) Decaprenyl diphosphate -> Diphosphate + Undecaprenyl diphosphate | cytosol | - | Rv2361c | -
decaprenyl synthase | Farnesyl diphosphate + 7 Isopentenyl diphosphate -> 7 Diphosphate + all trans Decaprenyl diphosphate | cytosol | 2.5.1.91 | - | -
undecaprenyl-diphosphate synthase | all trans Decaprenyl diphosphate + Isopentenyl diphosphate -> Diphosphate + Undecaprenyl diphosphate | cytosol | - | Rv2361c | -
2C-methyl-D-erythritol 2,4 cyclodiphosphate dehydratase | 2-C-methyl-D-erythritol 2,4-cyclodiphosphate + H+ -> H2O + 1-hydroxy-2-methyl-2-(E)-butenyl 4-diphosphate | cytosol | - | - | -

Genes: Rv2136c, Rv2361c

Subsystem: Polyprenyl Metabolism